blankName (saracardoso/Metabolic_Models): Fatty acid desaturation (even-chain)
Organism: Homo sapiens
12 reactions and 6 genes.

reaction | equation | compartment | EC | gene rule | PMID
MAR02281 | H+ + myristoyl-CoA + NADPH + O2 => (9E)-tetradecenoyl-CoA + 2 H2O + NADP+ | cytosol | 1.14.19.1 | SCD or SCD5 | - Closed in the default model.
MAR02282 | H+ + myristoyl-CoA + NADPH + O2 => (7Z)-tetradecenoyl-CoA + 2 H2O + NADP+ | cytosol | 1.14.19.1 | SCD or SCD5 | -
MAR02284 | H+ + myristoyl-CoA + NADPH + O2 => 5-tetradecenoyl-CoA + 2 H2O + NADP+ | cytosol | 1.14.19.1 | SCD or SCD5 | - Closed in the default model.
MAR02286 | H+ + NADPH + O2 + palmitoyl-CoA => 2 H2O + NADP+ + palmitoleoyl-CoA | cytosol | 1.14.19.1 | SCD or SCD5 | - Closed in the default model.
MAR02287 | H+ + NADPH + O2 + palmitoyl-CoA => 7-hexadecenoyl-CoA + 2 H2O + NADP+ | cytosol | 1.14.19.1 | SCD or SCD5 | - Closed in the default model.
MAR02292 | H+ + NADPH + O2 + stearoyl-CoA => (13Z)-octadecenoyl-CoA + 2 H2O + NADP+ | cytosol | 1.14.19.1 | SCD or SCD5 | - Closed in the default model.
MAR02293 | H+ + NADPH + O2 + stearoyl-CoA => cis-vaccenoyl-CoA + 2 H2O + NADP+ | cytosol | 1.14.19.1 | SCD or SCD5 | -
MAR02294 | H+ + NADPH + O2 + stearoyl-CoA => 2 H2O + NADP+ + oleoyl-CoA | cytosol | 1.14.19.1 | SCD or SCD5 or FADS6 | - Closed in the default model.
MAR02359 | H+ + NADPH + O2 + oleoyl-CoA => (6Z,9Z)-octadecadienoyl-CoA + 2 H2O + NADP+ | cytosol | 1.14.19.- | FADS2 or FADS1 or FADS3 | - Closed in the default model.
MAR02295 | H+ + NADPH + O2 + stearoyl-CoA => (9E)-octadecenoyl-CoA + 2 H2O + NADP+ | cytosol | 1.14.19.1 | SCD or SCD5 | - Closed in the default model.
MAR02296 | H+ + NADPH + O2 + stearoyl-CoA => (7Z)-octadecenoyl-CoA + 2 H2O + NADP+ | cytosol | 1.14.19.1 | SCD or SCD5 | -
MAR02365 | (8Z,11Z)-eicosadienoyl-CoA + H+ + NADPH + O2 => (5Z,8Z,11Z)-eicosatrienoyl-CoA + 2 H2O + NADP+ | cytosol | 1.14.19.- | FADS2 or FADS1 or FADS3 | - Closed in the default model.

Genes: SCD, SCD5, FADS6, FADS2, FADS1, FADS3